# Metabolic pathways - Thermoplasmatales archaeon BRNA1
KEGG pathway tar01100
Organism: Thermoplasmatales archaeon BRNA1 (Prokaryotes > Archaea > Thermoplasmatota > unclassified Thermoplasmatales)
Genes are placed on KEGG's reference pathway by orthology. The organism may not use every step.
Only part of this genome's gene assignments is listed here.
Class: Pathway map

[Pentose phosphate pathway, archaea, fructose-6P => ribose-5P (module M00580, complete in this genome)]
(1) D-Fructose 6-phosphate <=> D-arabino-Hex-3-ulose 6-phosphate. D-arabino-Hex-3-ulose 6-phosphate <=> D-Fructose 6-phosphate (R05339, EC 5.3.1.27). Catalysed by 3-hexulose-6-phosphate synthase / 6-phospho-3-hexuloisomerase: TALC_01565.
(2) D-arabino-Hex-3-ulose 6-phosphate <=> D-Ribulose 5-phosphate. D-Ribulose 5-phosphate + Formaldehyde <=> D-arabino-Hex-3-ulose 6-phosphate (R05338, EC 4.1.2.43). Catalysed by 3-hexulose-6-phosphate synthase / 6-phospho-3-hexuloisomerase: TALC_01565.
(3) D-Ribulose 5-phosphate <=> D-Ribose 5-phosphate. Reaction R01056.

[Serine biosynthesis, glycerate-3P => serine (module M00020, partly present)]
(1) 3-Phospho-D-glycerate <=> 3-Phosphonooxypyruvate. 3-Phospho-D-glycerate + NAD+ <=> 3-Phosphonooxypyruvate + NADH + H+ (R01513, EC 1.1.1.95). Catalysed by D-3-phosphoglycerate dehydrogenase / 2-oxoglutarate reductase: TALC_00177.
(2) 3-Phosphonooxypyruvate <=> O-Phospho-L-serine. Reaction R04173.
(3) O-Phospho-L-serine <=> L-Serine. O-Phospho-L-serine + H2O <=> L-Serine + Orthophosphate (R00582, EC 3.1.3.3). Catalysed by phosphoserine phosphatase: TALC_01501.

[Further reactions]
- 3-Oxohexanoyl-CoA <=> Butanoyl-CoA + Acetyl-CoA. Acetyl-CoA + Butanoyl-CoA <=> CoA + 3-Oxohexanoyl-CoA (R01177, EC 2.3.1.9). Catalysed by acetyl-CoA C-acetyltransferase: TALC_00595, TALC_01574.
- Acetoacetyl-CoA <=> Acetyl-CoA. 2 Acetyl-CoA <=> CoA + Acetoacetyl-CoA (R00238, EC 2.3.1.9). Catalysed by acetyl-CoA C-acetyltransferase: TALC_00595, TALC_01574.
- Fumarate <=> (S)-Malate. (S)-Malate <=> Fumarate + H2O (R01082, EC 4.2.1.2). Catalysed by fumarate hydratase subunit alpha: TALC_01554; fumarate hydratase subunit beta: TALC_01553.
- Acetyl-CoA <=> Pyruvate. 2 Reduced ferredoxin + Acetyl-CoA + CO2 + 2 H+ <=> 2 Oxidized ferredoxin + Pyruvate + CoA (R01196, EC 1.2.7.1, 1.2.7.11). Catalysed by pyruvate ferredoxin oxidoreductase alpha subunit: TALC_01166; pyruvate ferredoxin oxidoreductase beta subunit: TALC_01165; pyruvate ferredoxin oxidoreductase delta subunit: TALC_01167; pyruvate ferredoxin oxidoreductase gamma subunit: TALC_01168; 2-oxoglutarate/2-oxoacid ferredoxin oxidoreductase subunit alpha: TALC_00345; 2-oxoglutarate/2-oxoacid ferredoxin oxidoreductase subunit beta: TALC_00344.
- Pyruvate <=> Phosphoenolpyruvate. ATP + Pyruvate + H2O <=> AMP + Phosphoenolpyruvate + Orthophosphate (R00199, EC 2.7.9.2). Catalysed by pyruvate, water dikinase: TALC_01169.
- Succinyl-CoA <=> 2-Oxoglutarate. 2 Reduced ferredoxin + Succinyl-CoA + CO2 + 2 H+ <=> 2 Oxidized ferredoxin + 2-Oxoglutarate + CoA (R01197, EC 1.2.7.11, 1.2.7.3). Catalysed by 2-oxoglutarate/2-oxoacid ferredoxin oxidoreductase subunit alpha: TALC_00345; 2-oxoglutarate/2-oxoacid ferredoxin oxidoreductase subunit beta: TALC_00344.
- 2-Oxoglutarate + Acetyl-CoA <=> (R)-2-Hydroxybutane-1,2,4-tricarboxylate. Acetyl-CoA + H2O + 2-Oxoglutarate <=> (R)-2-Hydroxybutane-1,2,4-tricarboxylate + CoA (R00271, EC 2.3.3.14). Catalysed by homocitrate synthase NifV: TALC_00557.
- D-Glyceraldehyde 3-phosphate + Glycerone phosphate <=> D-Fructose 1,6-bisphosphate. D-Fructose 1,6-bisphosphate <=> Glycerone phosphate + D-Glyceraldehyde 3-phosphate (R01068, EC 4.1.2.13). Catalysed by fructose 1,6-bisphosphate aldolase/phosphatase: TALC_00681; fructose-bisphosphate aldolase / 2-amino-3,7-dideoxy-D-threo-hept-6-ulosonate synthase: TALC_00670.
- D-Fructose 1,6-bisphosphate <=> D-Fructose 6-phosphate. D-Fructose 1,6-bisphosphate + H2O <=> D-Fructose 6-phosphate + Orthophosphate (R00762, EC 3.1.3.11). Catalysed by fructose 1,6-bisphosphate aldolase/phosphatase: TALC_00681.
- 7,8-Dihydroneopterin <=> 6-(Hydroxymethyl)-7,8-dihydropterin. 7,8-Dihydroneopterin <=> Glycolaldehyde + 6-(Hydroxymethyl)-7,8-dihydropterin (R03504, EC 4.1.2.25). Catalysed by dihydroneopterin aldolase: TALC_00685.
- 6-(Hydroxymethyl)-7,8-dihydropterin <=> 6-Hydroxymethyl-7,8-dihydropterin diphosphate. ATP + 6-(Hydroxymethyl)-7,8-dihydropterin <=> AMP + 6-Hydroxymethyl-7,8-dihydropterin diphosphate (R03503, EC 2.7.6.3). Catalysed by 2-amino-4-hydroxy-6-hydroxymethyldihydropteridine diphosphokinase: TALC_00902.
- 6-(Hydroxymethyl)-7,8-dihydropterin <=> Dihydropteroate. 6-(Hydroxymethyl)-7,8-dihydropterin + 4-Aminobenzoate <=> Dihydropteroate + H2O (R03066, EC 2.5.1.15). Catalysed by dihydropteroate synthase: TALC_01390.
- 6-Hydroxymethyl-7,8-dihydropterin diphosphate <=> Dihydropteroate. 6-Hydroxymethyl-7,8-dihydropterin diphosphate + 4-Aminobenzoate <=> Diphosphate + Dihydropteroate (R03067, EC 2.5.1.15). Catalysed by dihydropteroate synthase: TALC_01390.
- Dihydropteroate <=> Dihydrofolate. ATP + Dihydropteroate + L-Glutamate <=> ADP + Orthophosphate + Dihydrofolate (R02237, EC 6.3.2.12, 6.3.2.17). Catalysed by dihydrofolate synthase / folylpolyglutamate synthase: TALC_01116.
- 5'-Methylthioadenosine <=> 5-Methylthio-D-ribose. 5'-Methylthioadenosine + H2O <=> Adenine + 5-Methylthio-D-ribose (R01401, EC 3.2.2.9). Catalysed by adenosylhomocysteine nucleosidase: TALC_00995.
- S-Methyl-5-thio-D-ribose 1-phosphate <=> S-Methyl-5-thio-D-ribulose 1-phosphate (R04420, EC 5.3.1.23). Catalysed by methylthioribose-1-phosphate isomerase: TALC_00247.
- Cobalt-sirohydrochlorin <=> Cobalt-factor III. Cobalt-sirohydrochlorin + S-Adenosyl-L-methionine <=> Cobalt-factor III + S-Adenosyl-L-homocysteine (R05808, EC 2.1.1.151). Catalysed by precorrin-2/cobalt-factor-2 C20-methyltransferase: TALC_01192.
- Cobalt-precorrin 4 <=> Cobalt-precorrin 5A. Cobalt-precorrin 4 + S-Adenosyl-L-methionine <=> Cobalt-precorrin 5A + S-Adenosyl-L-homocysteine (R05810, EC 2.1.1.271). Catalysed by precorrin-4/cobalt-precorrin-4 C11-methyltransferase: TALC_01191.
- Cobalt-dihydro-precorrin 6 <=> Cobalt-precorrin 7. Cobalt-dihydro-precorrin 6 + S-Adenosyl-L-methionine <=> Cobalt-precorrin 7 + S-Adenosyl-L-homocysteine + CO2 (R07774, EC 2.1.1.196). Catalysed by precorrin-6B C5,15-methyltransferase / cobalt-precorrin-6B C5,C15-methyltransferase: TALC_01231.
- Cobalt-precorrin 7 <=> Cobalt-precorrin 8. Cobalt-precorrin 7 + S-Adenosyl-L-methionine <=> Cobalt-precorrin 8 + S-Adenosyl-L-homocysteine (R07775, EC 2.1.1.289). Catalysed by precorrin-6B C5,15-methyltransferase / cobalt-precorrin-6B C5,C15-methyltransferase: TALC_01231.
- Cobalt-precorrin 8 <=> Cobyrinate (R05814, EC 5.4.99.60). Catalysed by precorrin-8X/cobalt-precorrin-8 methylmutase: TALC_01189.
- Cobyrinate <=> Cob(II)yrinate a,c diamide. Cobyrinate + 2 L-Glutamine + 2 ATP + 2 H2O <=> Cob(II)yrinate a,c diamide + 2 L-Glutamate + 2 ADP + 2 Orthophosphate (R05815, EC 6.3.5.11). Catalysed by cobyrinic acid a,c-diamide synthase: TALC_01230.
- 5-Phosphoribosylamine <=> 5'-Phosphoribosylglycinamide. ATP + 5-Phosphoribosylamine + Glycine <=> ADP + Orthophosphate + 5'-Phosphoribosylglycinamide (R04144, EC 6.3.4.13). Catalysed by phosphoribosylamine---glycine ligase: TALC_01510.
- 5'-Phosphoribosylglycinamide <=> 5'-Phosphoribosyl-N-formylglycinamide. 10-Formyltetrahydrofolate + 5'-Phosphoribosylglycinamide <=> Tetrahydrofolate + 5'-Phosphoribosyl-N-formylglycinamide (R04325, EC 2.1.2.2). Catalysed by phosphoribosylglycinamide formyltransferase 1: TALC_01418.
- 5'-Phosphoribosyl-N-formylglycinamide <=> 2-(Formamido)-N1-(5'-phosphoribosyl)acetamidine. ATP + 5'-Phosphoribosyl-N-formylglycinamide + L-Glutamine + H2O <=> ADP + Orthophosphate + 2-(Formamido)-N1-(5'-phosphoribosyl)acetamidine + L-Glutamate (R04463, EC 6.3.5.3). Catalysed by phosphoribosylformylglycinamidine synthase subunit PurS: TALC_00150.
- 2-(Formamido)-N1-(5'-phosphoribosyl)acetamidine <=> Aminoimidazole ribotide. ATP + 2-(Formamido)-N1-(5'-phosphoribosyl)acetamidine <=> ADP + Orthophosphate + Aminoimidazole ribotide (R04208, EC 6.3.3.1). Catalysed by phosphoribosylformylglycinamidine cyclo-ligase: TALC_01540.
- 1-(5'-Phosphoribosyl)-5-amino-4-(N-succinocarboxamide)-imidazole <=> 1-(5'-Phosphoribosyl)-5-amino-4-imidazolecarboxamide. 1-(5'-Phosphoribosyl)-5-amino-4-(N-succinocarboxamide)-imidazole <=> Fumarate + 1-(5'-Phosphoribosyl)-5-amino-4-imidazolecarboxamide (R04559, EC 4.3.2.2). Catalysed by adenylosuccinate lyase: TALC_00921.
- (R)-Mevalonate <=> (R)-5-Phosphomevalonate. ATP + (R)-Mevalonate <=> ADP + (R)-5-Phosphomevalonate (R02245, EC 2.7.1.36). Catalysed by mevalonate kinase: TALC_00436.
- Pyruvate <=> (S)-2-Acetolactate. (S)-2-Acetolactate + CO2 <=> 2 Pyruvate (R00226, EC 2.2.1.6). Catalysed by acetolactate synthase I/II/III large subunit: TALC_01409; acetolactate synthase I/III small subunit: TALC_00065.
- 2-Oxobutanoate <=> (S)-2-Aceto-2-hydroxybutanoate. Pyruvate + 2-Oxobutanoate <=> (S)-2-Aceto-2-hydroxybutanoate + CO2 (R08648, EC 2.2.1.6). Catalysed by acetolactate synthase I/II/III large subunit: TALC_01409; acetolactate synthase I/III small subunit: TALC_00065.
- 3-Phospho-D-glycerate <=> 2-Phospho-D-glycerate. 2-Phospho-D-glycerate <=> 3-Phospho-D-glycerate (R01518, EC 5.4.2.12). Catalysed by 2,3-bisphosphoglycerate-independent phosphoglycerate mutase: TALC_00533.
- Precorrin 2 <=> Precorrin 3A. S-Adenosyl-L-methionine + Precorrin 2 <=> S-Adenosyl-L-homocysteine + Precorrin 3A + H+ (R03948, EC 2.1.1.130). Catalysed by precorrin-2/cobalt-factor-2 C20-methyltransferase: TALC_01192.
- Precorrin 4 <=> Precorrin 5. S-Adenosyl-L-methionine + Precorrin 4 <=> S-Adenosyl-L-homocysteine + Precorrin 5 (R05181, EC 2.1.1.133). Catalysed by precorrin-4/cobalt-precorrin-4 C11-methyltransferase: TALC_01191.
- Precorrin 6Y <=> Precorrin 8X. 2 S-Adenosyl-L-methionine + Precorrin 6Y <=> 2 S-Adenosyl-L-homocysteine + Precorrin 8X + CO2 (R05149, EC 2.1.1.132). Catalysed by precorrin-6B C5,15-methyltransferase / cobalt-precorrin-6B C5,C15-methyltransferase: TALC_01231.
- Precorrin 8X <=> Hydrogenobyrinate (R05177, EC 5.4.99.61). Catalysed by precorrin-8X/cobalt-precorrin-8 methylmutase: TALC_01189.
- Hydrogenobyrinate <=> Hydrogenobyrinate a,c diamide. Hydrogenobyrinate + 2 L-Glutamine + 2 ATP + 2 H2O <=> Hydrogenobyrinate a,c diamide + 2 Orthophosphate + 2 L-Glutamate + 2 ADP (R05224, EC 6.3.5.9). Catalysed by cobyrinic acid a,c-diamide synthase: TALC_01230.
- Hydrogenobyrinate a,c diamide <=> Cob(II)yrinate a,c diamide. Hydrogenobyrinate a,c diamide + Cobalt ion + ATP + H2O <=> Cob(II)yrinate a,c diamide + Orthophosphate + ADP + H+ (R05227, EC 6.6.1.2). Catalysed by cobaltochelatase CobN: TALC_01197, TALC_01198.
- 3-(Imidazol-4-yl)-2-oxopropyl phosphate <=> L-Histidinol phosphate. L-Histidinol phosphate + 2-Oxoglutarate <=> 3-(Imidazol-4-yl)-2-oxopropyl phosphate + L-Glutamate (R03243, EC 2.6.1.9). Catalysed by histidinol-phosphate aminotransferase: TALC_00550.
- L-Histidinol <=> L-Histidinal. L-Histidinol + NAD+ <=> L-Histidinal + NADH + H+ (R03012, EC 1.1.1.23). Catalysed by histidinol dehydrogenase: TALC_00752.
- L-Histidinal <=> L-Histidine. L-Histidinal + H2O + NAD+ <=> L-Histidine + NADH + H+ (R01163, EC 1.1.1.23). Catalysed by histidinol dehydrogenase: TALC_00752.
- Glycolate + Oxygen <=> Glyoxylate + Hydrogen peroxide (R00475, EC 1.1.3.15). Catalysed by glycolate dehydrogenase FAD-linked subunit: TALC_00487, TALC_01288.
- Glyoxylate + L-Glutamate <=> 2-Oxoglutarate + Glycine. Glycine + 2-Oxoglutarate <=> Glyoxylate + L-Glutamate (R00372, EC 2.6.1.-). Catalysed by glyoxylate aminotransferase: TALC_00711.
- Glyoxylate <=> Glycine. L-Alanine + Glyoxylate <=> Pyruvate + Glycine (R00369, EC 2.6.1.-). Catalysed by glyoxylate aminotransferase: TALC_00711.
- FMN <=> FAD. ATP + FMN <=> Diphosphate + FAD (R00161, EC 2.7.7.2). Catalysed by FAD synthetase: TALC_00702.
- Adenylyl-[sulfur-carrier protein] <=> Thiocarboxy-[sulfur-carrier protein]. [Enzyme]-S-sulfanylcysteine + Adenylyl-[sulfur-carrier protein] + Reduced acceptor <=> AMP + Thiocarboxy-[sulfur-carrier protein] + [Enzyme]-cysteine + Acceptor (R07461, EC 2.8.1.4). Catalysed by tRNA uracil 4-sulfurtransferase: TALC_01443.
- 1-Deoxy-D-xylulose 5-phosphate + Iminoglycine + Thiocarboxy-[sulfur-carrier protein] <=> 2-[(2R,5Z)-2-Carboxy-4-methylthiazol-5(2H)-ylidene]ethyl phosphate. 1-Deoxy-D-xylulose 5-phosphate + Iminoglycine + Thiocarboxy-[sulfur-carrier protein] <=> 2-[(2R,5Z)-2-Carboxy-4-methylthiazol-5(2H)-ylidene]ethyl phosphate + Sulfur-carrier protein + 2 H2O (R10247, EC 2.8.1.10). Catalysed by thiazole synthase: TALC_00567.
- Thiamin monophosphate <=> Thiamin diphosphate. ATP + Thiamin monophosphate <=> ADP + Thiamin diphosphate (R00617, EC 2.7.4.16). Catalysed by thiamine-monophosphate kinase: TALC_01393.
- Demethylmenaquinol <=> Menaquinol. Demethylmenaquinol + S-Adenosyl-L-methionine <=> Menaquinol + S-Adenosyl-L-homocysteine (R09736, EC 2.1.1.163). Catalysed by demethylmenaquinone methyltransferase / 2-methoxy-6-polyprenyl-1,4-benzoquinol methylase: TALC_01106.
- 2-Methoxy-6-all-trans-polyprenyl-1,4-benzoquinol <=> 5-Methoxy-2-methyl-3-(all-trans-polyprenyl)benzene-1,4-diol. S-Adenosyl-L-methionine + 2-Methoxy-6-all-trans-polyprenyl-1,4-benzoquinol <=> S-Adenosyl-L-homocysteine + 5-Methoxy-2-methyl-3-(all-trans-polyprenyl)benzene-1,4-diol (R09737, EC 2.1.1.201). Catalysed by demethylmenaquinone methyltransferase / 2-methoxy-6-polyprenyl-1,4-benzoquinol methylase: TALC_01106.
- L-Aspartate <=> 4-Phospho-L-aspartate. ATP + L-Aspartate <=> ADP + 4-Phospho-L-aspartate (R00480, EC 2.7.2.4). Catalysed by aspartate kinase: TALC_01399.
- N-Succinyl-2-L-amino-6-oxoheptanedioate <=> N-Succinyl-LL-2,6-diaminoheptanedioate. N-Succinyl-LL-2,6-diaminoheptanedioate + 2-Oxoglutarate <=> N-Succinyl-2-L-amino-6-oxoheptanedioate + L-Glutamate (R04475, EC 2.6.1.17). Catalysed by acetylornithine/N-succinyldiaminopimelate aminotransferase: TALC_00632.
- L-Homoserine <=> O-Succinyl-L-homoserine. Succinyl-CoA + L-Homoserine <=> CoA + O-Succinyl-L-homoserine (R01777, EC 2.3.1.46). Catalysed by homoserine O-succinyltransferase/O-acetyltransferase: TALC_00650.
- L-Homoserine <=> O-Phospho-L-homoserine. ATP + L-Homoserine <=> ADP + O-Phospho-L-homoserine (R01771, EC 2.7.1.39). Catalysed by homoserine kinase: TALC_00598.
- Adenosyl cobyrinate a,c diamide <=> Adenosyl cobyrinate hexaamide. Adenosyl cobyrinate a,c diamide + 4 L-Glutamine + 4 ATP + 4 H2O <=> Adenosyl cobyrinate hexaamide + 4 L-Glutamate + 4 Orthophosphate + 4 ADP (R05225, EC 6.3.5.10). Catalysed by adenosylcobyric acid synthase: TALC_01048, TALC_01049.
- Adenosyl cobyrinate hexaamide <=> Adenosyl cobinamide. ATP + Adenosyl cobyrinate hexaamide + (R)-1-Aminopropan-2-ol <=> ADP + Orthophosphate + Adenosyl cobinamide (R07302, EC 6.3.1.10). Catalysed by adenosylcobinamide-phosphate synthase: TALC_01124.
- Adenosyl cobyrinate hexaamide <=> Adenosyl cobinamide phosphate. Adenosyl cobyrinate hexaamide + D-1-Aminopropan-2-ol O-phosphate + ATP <=> Adenosyl cobinamide phosphate + ADP + Orthophosphate (R06529, EC 6.3.1.10). Catalysed by adenosylcobinamide-phosphate synthase: TALC_01124.
- Phenylacetic acid <=> Phenylacetyl-CoA. ATP + Phenylacetic acid + CoA <=> AMP + Diphosphate + Phenylacetyl-CoA (R02539, EC 6.2.1.30). Catalysed by phenylacetate-CoA ligase: TALC_00983.
- Quinolinate <=> Nicotinate D-ribonucleotide. Nicotinate D-ribonucleotide + Diphosphate + CO2 <=> Quinolinate + 5-Phospho-alpha-D-ribose 1-diphosphate (R03348, EC 2.4.2.19). Catalysed by nicotinate-nucleotide pyrophosphorylase (carboxylating): TALC_00188.
- Coenzyme M 7-mercaptoheptanoylthreonine-phosphate heterodisulfide <=> Coenzyme B + Coenzyme M. Coenzyme B + Coenzyme M + 2 Reduced ferredoxin + 2 H+ <=> Coenzyme M 7-mercaptoheptanoylthreonine-phosphate heterodisulfide + 2 Oxidized ferredoxin + 2 Hydrogen (R11943, EC 1.8.98.5). Catalysed by F420-non-reducing hydrogenase large subunit: TALC_00335.
- N-Acetyl-L-glutamate 5-semialdehyde <=> N-Acetylornithine. N-Acetylornithine + 2-Oxoglutarate <=> N-Acetyl-L-glutamate 5-semialdehyde + L-Glutamate (R02283, EC 2.6.1.11). Catalysed by acetylornithine/N-succinyldiaminopimelate aminotransferase: TALC_00632.
- D-4'-Phosphopantothenate <=> (R)-4'-Phosphopantothenoyl-L-cysteine. CTP + D-4'-Phosphopantothenate + L-Cysteine <=> CMP + Diphosphate + (R)-4'-Phosphopantothenoyl-L-cysteine (R04231, EC 6.3.2.5). Catalysed by phosphopantothenoylcysteine decarboxylase / phosphopantothenate---cysteine ligase: TALC_00144.
- (R)-4'-Phosphopantothenoyl-L-cysteine <=> Pantetheine 4'-phosphate. (R)-4'-Phosphopantothenoyl-L-cysteine <=> Pantetheine 4'-phosphate + CO2 (R03269, EC 4.1.1.36). Catalysed by phosphopantothenoylcysteine decarboxylase / phosphopantothenate---cysteine ligase: TALC_00144.
- 7,8-Dihydroneopterin 3'-triphosphate <=> 6-Carboxy-5,6,7,8-tetrahydropterin. 7,8-Dihydroneopterin 3'-triphosphate + H2O <=> 6-Carboxy-5,6,7,8-tetrahydropterin + Acetaldehyde + Triphosphate (R09959, EC 4.1.2.50). Catalysed by 6-pyruvoyltetrahydropterin/6-carboxytetrahydropterin synthase: TALC_00448.
- 6-Carboxy-5,6,7,8-tetrahydropterin <=> 7-Carboxy-7-carbaguanine. 6-Carboxy-5,6,7,8-tetrahydropterin <=> 7-Carboxy-7-carbaguanine + Ammonia (R10002, EC 4.3.99.3). Catalysed by 7-carboxy-7-deazaguanine synthase: TALC_00450.
- 7-Carboxy-7-carbaguanine <=> 7-Cyano-7-carbaguanine. 2 ATP + Ammonia + 7-Carboxy-7-carbaguanine <=> 2 AMP + 2 Diphosphate + 7-Cyano-7-carbaguanine (R09978, EC 6.3.4.20). Catalysed by 7-cyano-7-deazaguanine synthase: TALC_00449.
- 2,3,4,5-Tetrahydrodipicolinate <=> LL-2,6-Diaminoheptanedioate. LL-2,6-Diaminoheptanedioate + 2-Oxoglutarate <=> 2,3,4,5-Tetrahydrodipicolinate + L-Glutamate + H2O (R07613, EC 2.6.1.83). Catalysed by LL-diaminopimelate aminotransferase: TALC_01402.
- Acetate <=> Acetyl-CoA. ATP + Acetate + CoA <=> AMP + Diphosphate + Acetyl-CoA (R00235, EC 6.2.1.1). Catalysed by acetyl-CoA synthetase: TALC_00351.
- Formate + Tetrahydrofolate <=> 10-Formyltetrahydrofolate. Tetrahydrofolate + Formate + ATP <=> ADP + Orthophosphate + 10-Formyltetrahydrofolate (R00943, EC 6.3.4.3). Catalysed by formate--tetrahydrofolate ligase: TALC_00725.
- Phosphoenolpyruvate <=> 3-Phosphonopyruvate (R00661, EC 5.4.2.9). Catalysed by phosphoenolpyruvate phosphomutase / 2-hydroxyethylphosphonate cytidylyltransferase: TALC_00083.
- 2-Hydroxyethylphosphonate <=> Cytidine 5'-{[hydroxy(2-hydroxyethyl)phosphonoyl]phosphate}. 2-Hydroxyethylphosphonate + CTP <=> Cytidine 5'-{[hydroxy(2-hydroxyethyl)phosphonoyl]phosphate} + Diphosphate (R12498, EC 2.7.7.104). Catalysed by phosphoenolpyruvate phosphomutase / 2-hydroxyethylphosphonate cytidylyltransferase: TALC_00083.
- (S)-Dihydroorotate <=> Orotate. (S)-Dihydroorotate + NAD+ <=> Orotate + H+ + NADH (R01869, EC 1.3.1.14). Catalysed by dihydroorotate dehydrogenase electron transfer subunit: TALC_01016.
- S-Adenosyl-L-homocysteine <=> S-Ribosyl-L-homocysteine. S-Adenosyl-L-homocysteine + H2O <=> S-Ribosyl-L-homocysteine + Adenine (R00194, EC 3.2.2.9). Catalysed by adenosylhomocysteine nucleosidase: TALC_00995.
- 7,8-Dihydroneopterin 3'-triphosphate <=> 6-Pyruvoyltetrahydropterin. 7,8-Dihydroneopterin 3'-triphosphate <=> 6-Pyruvoyltetrahydropterin + Triphosphate (R04286, EC 4.2.3.12). Catalysed by 6-pyruvoyltetrahydropterin/6-carboxytetrahydropterin synthase: TALC_00448.
- Carbamoyl phosphate <=> L-Citrulline. Carbamoyl phosphate + L-Ornithine <=> Orthophosphate + L-Citrulline (R01398, EC 2.1.3.3). Catalysed by ornithine carbamoyltransferase: TALC_00466.
- Chorismate <=> Anthranilate. Chorismate + Ammonia <=> Anthranilate + Pyruvate + H2O (R00985, EC 4.1.3.27). Catalysed by anthranilate synthase component II: TALC_01435.
- Chorismate <=> Anthranilate. Chorismate + L-Glutamine <=> Anthranilate + Pyruvate + L-Glutamate (R00986, EC 4.1.3.27). Catalysed by anthranilate synthase component II: TALC_01435.
- L-Tyrosine <=> 3-(4-Hydroxyphenyl)pyruvate. L-Tyrosine + 2-Oxoglutarate <=> 3-(4-Hydroxyphenyl)pyruvate + L-Glutamate (R00734, EC 2.6.1.9). Catalysed by histidinol-phosphate aminotransferase: TALC_00550.
- Dimethylamine <=> 2-(Methylthio)ethanesulfonate. Dimethylamine + Coenzyme M <=> 2-(Methylthio)ethanesulfonate + Methylamine (R09999, EC 2.1.1.249). Catalysed by dimethylamine---corrinoid protein Co-methyltransferase: TALC_00301, TALC_01103; dimethylamine corrinoid protein: TALC_00300, TALC_01104.
- Trimethylamine <=> 2-(Methylthio)ethanesulfonate. Trimethylamine + Coenzyme M <=> 2-(Methylthio)ethanesulfonate + Dimethylamine (R09124, EC 2.1.1.250). Catalysed by trimethylamine---corrinoid protein Co-methyltransferase: TALC_00305, TALC_00306; trimethylamine corrinoid protein: TALC_01095, TALC_01101.
- D-Glucose 1-phosphate <=> dTDP-glucose. dTTP + D-Glucose 1-phosphate <=> Diphosphate + dTDP-glucose (R02328, EC 2.7.7.24). Catalysed by glucose-1-phosphate thymidylyltransferase: TALC_00584.
- D-Glucose 1-phosphate <=> CDP-glucose. CTP + D-Glucose 1-phosphate <=> Diphosphate + CDP-glucose (R00956, EC 2.7.7.33). Catalysed by glucose-1-phosphate cytidylyltransferase: TALC_00107.
- CDP-4-dehydro-6-deoxy-D-glucose <=> CDP-4-dehydro-3,6-dideoxy-D-glucose. CDP-4-dehydro-3,6-dideoxy-D-glucose + NAD+ + H2O <=> CDP-4-dehydro-6-deoxy-D-glucose + NADH + H+ (R03391, EC 1.17.1.1). Catalysed by CDP-4-dehydro-6-deoxyglucose reductase, E1: TALC_00096.
- CDP-4-dehydro-6-deoxy-D-glucose <=> CDP-4-dehydro-3,6-dideoxy-D-glucose. CDP-4-dehydro-3,6-dideoxy-D-glucose + NADP+ + H2O <=> CDP-4-dehydro-6-deoxy-D-glucose + NADPH + H+ (R03392, EC 1.17.1.1). Catalysed by CDP-4-dehydro-6-deoxyglucose reductase, E1: TALC_00096.
- S-Adenosyl-L-homocysteine <=> L-Homocysteine. S-Adenosyl-L-homocysteine + H2O <=> Adenosine + L-Homocysteine (R00192, EC 3.13.2.1). Catalysed by adenosylhomocysteinase: TALC_00076.
- N6-(1,2-Dicarboxyethyl)-AMP <=> AMP. N6-(1,2-Dicarboxyethyl)-AMP <=> Fumarate + AMP (R01083, EC 4.3.2.2). Catalysed by adenylosuccinate lyase: TALC_00921.
- Xanthosine 5'-phosphate <=> GMP. ATP + Xanthosine 5'-phosphate + Ammonia <=> AMP + Diphosphate + GMP (R01230, EC 6.3.5.2). Catalysed by GMP synthase (glutamine-hydrolysing): TALC_01003.
- Xanthosine 5'-phosphate <=> GMP. ATP + Xanthosine 5'-phosphate + L-Glutamine + H2O <=> AMP + Diphosphate + GMP + L-Glutamate (R01231, EC 6.3.5.2). Catalysed by GMP synthase (glutamine-hydrolysing): TALC_01003.
- L-Arginine <=> Agmatine. L-Arginine <=> Agmatine + CO2 (R00566, EC 4.1.1.19). Catalysed by arginine decarboxylase: TALC_01282.
- 15,17(3)-Seco-F430-17(3)-acid <=> Coenzyme F430. 15,17(3)-Seco-F430-17(3)-acid + ATP <=> Coenzyme F430 + ADP + Orthophosphate (R11629, EC 6.4.1.9). Catalysed by coenzyme F430 synthetase: TALC_01252.
- Phenylpyruvate <=> L-Phenylalanine. L-Phenylalanine + 2-Oxoglutarate <=> Phenylpyruvate + L-Glutamate (R00694, EC 2.6.1.9). Catalysed by histidinol-phosphate aminotransferase: TALC_00550.
- Methanol <=> 2-(Methylthio)ethanesulfonate. Methanol + Coenzyme M <=> 2-(Methylthio)ethanesulfonate + H2O (R09098, EC 2.1.1.246). Catalysed by [methyl-Co(III) methanol/glycine betaine-specific corrinoid protein]:coenzyme M methyltransferase: TALC_00463.
- 2-Oxoglutarate <=> Isocitrate. Isocitrate + NAD+ <=> 2-Oxoglutarate + CO2 + NADH + H+ (R00709, EC 1.1.1.41). Catalysed by isocitrate dehydrogenase (NAD+): TALC_00573.
- 3-Methyl-2-oxobutanoic acid + Acetyl-CoA <=> alpha-Isopropylmalate. alpha-Isopropylmalate + CoA <=> Acetyl-CoA + 3-Methyl-2-oxobutanoic acid + H2O (R01213, EC 2.3.3.13). Catalysed by 2-isopropylmalate synthase: TALC_00615.
- Ubiquinone + NADH + H+ => Ubiquinol + NAD+. Ubiquinone + NADH + H+ + 4 H+ <=> Ubiquinol + NAD+ + 4 H+ (R11945, EC 7.1.1.2). Catalysed by NADH-quinone oxidoreductase subunit B: TALC_00210; NADH-quinone oxidoreductase subunit N: TALC_00220.
- D-Ribose 5-phosphate <=> 5-Phospho-alpha-D-ribose 1-diphosphate. ATP + D-Ribose 5-phosphate <=> AMP + 5-Phospho-alpha-D-ribose 1-diphosphate (R01049, EC 2.7.6.1). Catalysed by ribose-phosphate pyrophosphokinase: TALC_00147.
- D-Ribose 5-phosphate + D-Glyceraldehyde 3-phosphate + L-Glutamine <=> Pyridoxal phosphate. D-Ribose 5-phosphate + D-Glyceraldehyde 3-phosphate + L-Glutamine <=> Pyridoxal phosphate + L-Glutamate + 3 H2O + Orthophosphate (R10089, EC 4.3.3.6). Catalysed by pyridoxal 5'-phosphate synthase pdxS subunit: TALC_01460; pyridoxal 5'-phosphate synthase pdxT subunit: TALC_01459.
- Glyoxylate <=> Glycolate. Glycolate + Acceptor <=> Glyoxylate + Reduced acceptor (R00476, EC 1.1.99.14). Catalysed by glycolate dehydrogenase FAD-linked subunit: TALC_00487, TALC_01288.
- Acetate <=> Acetyl-CoA. ATP + Acetate + CoA <=> ADP + Acetyl-CoA + Orthophosphate (R00229, EC 6.2.1.13). Catalysed by acetate---CoA ligase (ADP-forming): TALC_01130.
- Acetate <=> Acetyl adenylate. ATP + Acetate <=> Diphosphate + Acetyl adenylate (R00316, EC 6.2.1.1). Catalysed by acetyl-CoA synthetase: TALC_00351.
- Acetyl adenylate <=> Acetyl-CoA. Acetyl adenylate + CoA <=> AMP + Acetyl-CoA (R00236, EC 6.2.1.1). Catalysed by acetyl-CoA synthetase: TALC_00351.
- (S)-Lactate <=> (R)-Lactate (R01450, EC 5.1.2.1). Catalysed by lactate racemase: TALC_01392.
- L-Threonine O-3-phosphate <=> D-1-Aminopropan-2-ol O-phosphate. L-Threonine O-3-phosphate <=> D-1-Aminopropan-2-ol O-phosphate + CO2 (R06530, EC 4.1.1.81). Catalysed by threonine-phosphate decarboxylase: TALC_01125.
- 6-Deoxy-5-ketofructose 1-phosphate <=> 2-Amino-3,7-dideoxy-D-threo-hept-6-ulosonic acid. L-Aspartate 4-semialdehyde + 6-Deoxy-5-ketofructose 1-phosphate <=> 2-Amino-3,7-dideoxy-D-threo-hept-6-ulosonic acid + Hydroxypyruvaldehyde phosphate (R08568, EC 2.2.1.10). Catalysed by fructose-bisphosphate aldolase / 2-amino-3,7-dideoxy-D-threo-hept-6-ulosonate synthase: TALC_00670.
- GTP <=> 7,8-Dihydroneopterin 2',3'-cyclic phosphate. GTP + H2O <=> 7,8-Dihydroneopterin 2',3'-cyclic phosphate + Formate + Diphosphate (R10348, EC 3.5.4.39). Catalysed by GTP cyclohydrolase IV: TALC_01341.
- Tetrahydrofolate <=> 5,10-Methenyltetrahydrofolate. 5'-Phosphoribosylglycinamide + 5,10-Methenyltetrahydrofolate + H2O <=> 5'-Phosphoribosyl-N-formylglycinamide + Tetrahydrofolate (R04326, EC 2.1.2.2). Catalysed by phosphoribosylglycinamide formyltransferase 1: TALC_01418.
- AMP <=> Adenine. AMP + Diphosphate <=> Adenine + 5-Phospho-alpha-D-ribose 1-diphosphate (R00190, EC 2.4.2.7). Catalysed by adenine phosphoribosyltransferase: TALC_01490.
- 1-(5'-Phosphoribosyl)-5-amino-4-imidazolecarboxamide <=> 5-Amino-4-imidazolecarboxyamide. 1-(5'-Phosphoribosyl)-5-amino-4-imidazolecarboxamide + Diphosphate <=> 5-Amino-4-imidazolecarboxyamide + 5-Phospho-alpha-D-ribose 1-diphosphate (R04378, EC 2.4.2.7). Catalysed by adenine phosphoribosyltransferase: TALC_01490.
- 2-Oxobutanoate <=> Propanoyl-CoA. 2 Oxidized ferredoxin + 2-Oxobutanoate + CoA <=> 2 Reduced ferredoxin + Propanoyl-CoA + CO2 + 2 H+ (R01199, EC 1.2.7.1). Catalysed by pyruvate ferredoxin oxidoreductase alpha subunit: TALC_01166; pyruvate ferredoxin oxidoreductase beta subunit: TALC_01165; pyruvate ferredoxin oxidoreductase delta subunit: TALC_01167; pyruvate ferredoxin oxidoreductase gamma subunit: TALC_01168.
- D-Fructose 1-phosphate <=> Glycerone phosphate. D-Fructose 1-phosphate <=> Glycerone phosphate + D-Glyceraldehyde (R02568, EC 4.1.2.13). Catalysed by fructose 1,6-bisphosphate aldolase/phosphatase: TALC_00681; fructose-bisphosphate aldolase / 2-amino-3,7-dideoxy-D-threo-hept-6-ulosonate synthase: TALC_00670.
- dCTP <=> dUTP. dCTP + H2O <=> dUTP + Ammonia (R02325, EC 3.5.4.13). Catalysed by dCTP deaminase: TALC_01127.
- dUMP <=> dCMP. dCMP + H2O <=> dUMP + Ammonia (R01663, EC 3.5.4.12). Catalysed by dCMP deaminase: TALC_00003.
- (2R,3R)-3-Methylornithine <=> (2R,3R)-3-Methylornithinyl-N6-lysine. L-Lysine + (2R,3R)-3-Methylornithine + ATP <=> (2R,3R)-3-Methylornithinyl-N6-lysine + Products of ATP breakdown (R10011, EC 6.3.2.59). Catalysed by 3-methylornithine--L-lysine ligase: TALC_01090.
- (2R,3R)-3-Methylornithinyl-N6-lysine <=> (2R,3R)-3-Methylglutamyl-5-semialdehyde-N6-lysine. (2R,3R)-3-Methylornithinyl-N6-lysine + NAD+ + H2O <=> (2R,3R)-3-Methylglutamyl-5-semialdehyde-N6-lysine + Ammonia + NADH + H+ (R10012, EC 1.4.1.-). Catalysed by 3-methylornithyl-N6-L-lysine dehydrogenase: TALC_01089.
- 2-Polyprenyl-6-methoxy-1,4-benzoquinone <=> 2-Polyprenyl-3-methyl-6-methoxy-1,4-benzoquinone. 2-Polyprenyl-6-methoxy-1,4-benzoquinone + S-Adenosyl-L-methionine <=> 2-Polyprenyl-3-methyl-6-methoxy-1,4-benzoquinone + S-Adenosyl-L-homocysteine (R08774). Catalysed by demethylmenaquinone methyltransferase / 2-methoxy-6-polyprenyl-1,4-benzoquinol methylase: TALC_01106.
- HCO3- <=> CO2. HCO3- + H+ <=> CO2 + H2O (R10092, EC 4.2.1.1). Catalysed by carbonic anhydrase: TALC_00015.
- Propanoate <=> Propanoyl-CoA. ATP + Propanoate + CoA <=> ADP + Orthophosphate + Propanoyl-CoA (R00920, EC 6.2.1.13). Catalysed by acetate---CoA ligase (ADP-forming): TALC_01130.
- Propanoate <=> Propanoyl-CoA. ATP + Propanoate + CoA <=> AMP + Diphosphate + Propanoyl-CoA (R00925, EC 6.2.1.1). Catalysed by acetyl-CoA synthetase: TALC_00351.
- ITP <=> IDP. ITP + H2O <=> IDP + Orthophosphate (R00719, EC 3.6.1.73). Catalysed by inosine/xanthosine triphosphatase: TALC_00915.
- (R)-S-Lactoylglutathione <=> (R)-Lactate. (R)-S-Lactoylglutathione + H2O <=> Glutathione + (R)-Lactate (R01736, EC 3.1.2.6). Catalysed by hydroxyacylglutathione hydrolase: TALC_00421.
- O-Acetyl-L-homoserine <=> L-Homoserine. Acetyl-CoA + L-Homoserine <=> CoA + O-Acetyl-L-homoserine (R01776, EC 2.3.1.31). Catalysed by homoserine O-succinyltransferase/O-acetyltransferase: TALC_00650.
- Glutaminyl-tRNA <=> L-Glutamyl-tRNA(Gln). Glutaminyl-tRNA + L-Glutamate + Orthophosphate + ADP <=> L-Glutamyl-tRNA(Gln) + L-Glutamine + ATP + H2O (R03905, EC 6.3.5.7). Catalysed by aspartyl-tRNA(Asn)/glutamyl-tRNA(Gln) amidotransferase subunit A: TALC_01349; aspartyl-tRNA(Asn)/glutamyl-tRNA(Gln) amidotransferase subunit B: TALC_01350.

[Modules complete in this genome]
- Lysine biosynthesis, DAP aminotransferase pathway, aspartate => lysine (M00527)
- Valine/isoleucine biosynthesis, pyruvate => valine / 2-oxobutanoate => isoleucine (M00019)
- Tryptophan biosynthesis, chorismate => tryptophan (M00023)
- Ornithine biosynthesis, glutamate => ornithine (M00028)
- Thiamine biosynthesis, prokaryotes, AIR (+ DXP/tyrosine) => TMP/TPP (M00127)
- Adenine ribonucleotide biosynthesis, IMP => ADP,ATP (M00049)
- PRPP biosynthesis, ribose-5P => PRPP (M00005)
- Pentose phosphate pathway, archaea, fructose-6P => ribose-5P (M00580)
- Pyruvate oxidation, pyruvate => acetyl-CoA (M00307)
- C5 isoprenoid biosynthesis, mevalonate pathway, archaea (M00849)
- Pyridoxal phosphate biosynthesis, R5P + glyceraldehyde-3P + glutamine => pyridoxal-P (M00916)

[Related pathways]
- Glycolysis / Gluconeogenesis; Citrate cycle (TCA cycle); Pentose phosphate pathway; Pentose and glucuronate interconversions; Fructose and mannose metabolism; Galactose metabolism; Fatty acid degradation; Ubiquinone and other terpenoid-quinone biosynthesis; Oxidative phosphorylation; Arginine biosynthesis; Purine metabolism; Pyrimidine metabolism; Alanine, aspartate and glutamate metabolism; Glycine, serine and threonine metabolism; Monobactam biosynthesis; Cysteine and methionine metabolism; Valine, leucine and isoleucine degradation; Valine, leucine and isoleucine biosynthesis; Lysine biosynthesis; Arginine and proline metabolism; Carbapenem biosynthesis; Histidine metabolism; Tyrosine metabolism; Phenylalanine metabolism; Benzoate degradation; Phenylalanine, tyrosine and tryptophan biosynthesis; Novobiocin biosynthesis; beta-Alanine metabolism; Phosphonate and phosphinate metabolism; Selenocompound metabolism; D-Amino acid metabolism; Starch and sucrose metabolism; Amino sugar and nucleotide sugar metabolism; Streptomycin biosynthesis; Exopolysaccharide biosynthesis; Teichoic acid biosynthesis; Inositol phosphate metabolism; Glycerophospholipid metabolism; Pyruvate metabolism; Glyoxylate and dicarboxylate metabolism; Propanoate metabolism; Butanoate metabolism; One carbon pool by folate; Methane metabolism; Carbon fixation by Calvin cycle; Other carbon fixation pathways; Thiamine metabolism; Riboflavin metabolism; Vitamin B6 metabolism; Nicotinate and nicotinamide metabolism; Pantothenate and CoA biosynthesis; Folate biosynthesis; Porphyrin metabolism; Terpenoid backbone biosynthesis; Nitrogen metabolism; Sulfur metabolism; Biosynthesis of various antibiotics
